# Amino sugar and nucleotide sugar metabolism - Streptococcus thermophilus CNRZ1066
KEGG pathway stc00520
Organism: Streptococcus thermophilus CNRZ1066 (Prokaryotes > Bacteria > Bacilli > Streptococcus)
Projected from a reference pathway through KEGG orthologs, so not all of it need apply to this organism.
Class: Metabolism > Glycan biosynthesis and metabolism

## UDP-MurNAc biosynthesis, Fru-6P => UDP-MurNAc (module M00995, complete in this genome)
Step 1: D-Fructose 6-phosphate => D-Glucosamine 6-phosphate. L-Glutamine + D-Fructose 6-phosphate <=> L-Glutamate + D-Glucosamine 6-phosphate (R00768, EC 2.6.1.16). Catalysed by glutamine---fructose-6-phosphate transaminase (isomerizing): glmS (str0873).
Step 2: D-Glucosamine 6-phosphate <=> alpha-D-Glucosamine 1-phosphate. alpha-D-Glucosamine 1-phosphate <=> D-Glucosamine 6-phosphate (R02060, EC 5.4.2.10). Catalysed by phosphoglucosamine mutase: str1251.
Step 3: alpha-D-Glucosamine 1-phosphate => N-Acetyl-alpha-D-glucosamine 1-phosphate. Acetyl-CoA + alpha-D-Glucosamine 1-phosphate <=> CoA + N-Acetyl-alpha-D-glucosamine 1-phosphate (R05332, EC 2.3.1.157). Catalysed by bifunctional UDP-N-acetylglucosamine pyrophosphorylase / glucosamine-1-phosphate N-acetyltransferase: gcaD (str0563).
Step 4: N-Acetyl-alpha-D-glucosamine 1-phosphate => UDP-N-acetyl-alpha-D-glucosamine. UTP + N-Acetyl-alpha-D-glucosamine 1-phosphate <=> Diphosphate + UDP-N-acetyl-alpha-D-glucosamine (R00416, EC 2.7.7.23). Catalysed by bifunctional UDP-N-acetylglucosamine pyrophosphorylase / glucosamine-1-phosphate N-acetyltransferase: gcaD.
Step 5: UDP-N-acetyl-alpha-D-glucosamine => UDP-N-acetyl-3-(1-carboxyvinyl)-D-glucosamine. Phosphoenolpyruvate + UDP-N-acetyl-alpha-D-glucosamine <=> UDP-N-acetyl-3-(1-carboxyvinyl)-D-glucosamine + Orthophosphate (R00660, EC 2.5.1.7). Catalysed by UDP-N-acetylglucosamine 1-carboxyvinyltransferase: murZ (str1560), murA (str1167), str1041.
Step 6: UDP-N-acetyl-3-(1-carboxyvinyl)-D-glucosamine => UDP-N-acetylmuramate. UDP-N-acetylmuramate + NAD+ <=> UDP-N-acetyl-3-(1-carboxyvinyl)-D-glucosamine + NADH + H+ (R03191, EC 1.3.1.98). Catalysed by UDP-N-acetylmuramate dehydrogenase: murB (str1539). Alternatively: UDP-N-acetylmuramate + NADP+ <=> UDP-N-acetyl-3-(1-carboxyvinyl)-D-glucosamine + NADPH + H+ (R03192, EC 1.3.1.98). Catalysed by UDP-N-acetylmuramate dehydrogenase: murB.

## UDP-Glc biosynthesis, Glc => UDP-Glc (module M00549, complete in this genome)
Step 1: alpha-D-Glucose => alpha-D-Glucose 6-phosphate. ATP + alpha-D-Glucose <=> ADP + alpha-D-Glucose 6-phosphate (R01786, EC 2.7.1.2). Catalysed by glucokinase: glcK (str0728).
Step 2: alpha-D-Glucose 6-phosphate <=> D-Glucose 1-phosphate. D-Glucose 1-phosphate <=> alpha-D-Glucose 6-phosphate (R00959, EC 5.4.2.2). Catalysed by phosphoglucomutase: pgmA (str0787).
Step 3: D-Glucose 1-phosphate <=> UDP-glucose. UTP + D-Glucose 1-phosphate <=> Diphosphate + UDP-glucose (R00289, EC 2.7.7.9). Catalysed by UTP--glucose-1-phosphate uridylyltransferase: galU (str1833).

## UDP-Gal biosynthesis, Gal => UDP-Gal (module M00554, complete in this genome)
Step 1: alpha-D-Galactose => alpha-D-Galactose 1-phosphate. ATP + alpha-D-Galactose <=> ADP + alpha-D-Galactose 1-phosphate (R01092, EC 2.7.1.6). Catalysed by galactokinase: galK (str1402).
Step 2: alpha-D-Galactose 1-phosphate <=> UDP-alpha-D-galactose. UDP-glucose + alpha-D-Galactose 1-phosphate <=> D-Glucose 1-phosphate + UDP-alpha-D-galactose (R00955, EC 2.7.7.12). Catalysed by UDPglucose--hexose-1-phosphate uridylyltransferase: galT (str1401).

## Further reactions
- D-Fructose 6-phosphate <=> D-Mannose 6-phosphate. D-Mannose 6-phosphate <=> D-Fructose 6-phosphate (R00772, EC 5.3.1.8). Catalysed by mannose-6-phosphate isomerase: pmi1 (str1732), str1358, str1359.
- UDP-glucose <=> UDP-alpha-D-galactose (R00291, EC 5.1.3.2). Catalysed by UDP-glucose 4-epimerase: galE1 (str1400), galE2 (str1169).
- D-Glucosamine 6-phosphate => D-Fructose 6-phosphate. D-Glucosamine 6-phosphate + H2O <=> D-Fructose 6-phosphate + Ammonia (R00765, EC 3.5.99.6). Catalysed by glucosamine-6-phosphate deaminase: nagB (str0541).
- N-Acetyl-D-glucosamine 6-phosphate => D-Glucosamine 6-phosphate. N-Acetyl-D-glucosamine 6-phosphate + H2O <=> D-Glucosamine 6-phosphate + Acetate (R02059, EC 3.5.1.25). Catalysed by N-acetylglucosamine-6-phosphate deacetylase: nagA (str0501).
- N-Acetyl-D-glucosamine => N-Acetyl-D-glucosamine 6-phosphate. Protein N(pi)-phospho-L-histidine + N-Acetyl-D-glucosamine <=> Protein histidine + N-Acetyl-D-glucosamine 6-phosphate (R05199, EC 2.7.1.193). Catalysed by sugar PTS system EIIA component: str0192.
- N-Acetylmuramate => N-Acetylmuramic acid 6-phosphate. N-Acetylmuramate + Protein N(pi)-phospho-L-histidine <=> N-Acetylmuramic acid 6-phosphate + Protein histidine (R08559, EC 2.7.1.192). Catalysed by sugar PTS system EIIA component: str0192.
- alpha-D-Glucose 6-phosphate <=> beta-D-Fructose 6-phosphate (R02740, EC 5.3.1.9). Catalysed by glucose-6-phosphate isomerase: pgi (str0194).
- alpha-D-Glucose 6-phosphate <=> D-Fructose 6-phosphate (R13199, EC 5.3.1.9). Catalysed by glucose-6-phosphate isomerase: pgi.
- D-Mannose => D-Mannose 6-phosphate. Protein N(pi)-phospho-L-histidine + D-Mannose <=> Protein histidine + D-Mannose 6-phosphate (R02630, EC 2.7.1.191). Catalysed by mannose PTS system EIIAB component: manL (str0333); mannose PTS system EIIC component: manM (str0332); mannose PTS system EIID component: manN (str0331).
- D-Fructose => D-Fructose 6-phosphate. ATP + D-Fructose <=> ADP + D-Fructose 6-phosphate (R00760, EC 2.7.1.4). Catalysed by fructokinase: scrK (str1733).
- D-Glucose => alpha-D-Glucose 6-phosphate. Protein N(pi)-phospho-L-histidine + D-Glucose <=> Protein histidine + alpha-D-Glucose 6-phosphate (R02738, EC 2.7.1.199). Catalysed by sugar PTS system EIIA component: str0192.

## Modules complete in this genome
- UDP-Glc biosynthesis, Glc => UDP-Glc (M00549)
- UDP-Gal biosynthesis, Gal => UDP-Gal (M00554)
- UDP-GlcNAc biosynthesis, prokaryotes, Fru-6P => UDP-GlcNAc (M00909)
- UDP-MurNAc biosynthesis, Fru-6P => UDP-MurNAc (M00995)
